MetaCyc:GDP-mannose biosynthesis in Arabidopsis thaliana
Subsystem of Model Exported from COBRA Toolbox (emilpaulitz/PCM), a genome-scale metabolic model of Arabidopsis thaliana. It holds 4 reactions and 8 genes.

- alpha-D-Glucose 6-phosphate <-> D-Fructose 6-phosphate in the chloroplast. alpha-D-Glucose 6-phosphate ketol-isomerase (EC 5.3.1.9), encoded by lcl_NC_062966.1_prot_XP_047961992.1_4663. Rhea 11816, 11817; KEGG R02740; MetaNetX MNXR197739.
- 2 H+, proton + D-Mannose 6-phosphate <-> D-Fructose 6-phosphate in the chloroplast. D-mannose-6-phosphate aldose-ketose-isomerase (EC 5.3.1.8), encoded by Potri.004G099100 or Potri.017G115500. Rhea 12356, 12357; MetaNetX MNXR191977. Evidence and GPR from Uniprot or BRENDA
- 2 H+, proton + D-Mannose 6-phosphate <-> D-Mannose 1-phosphate in the chloroplast. D-mannose 6-phosphate 1,6-phosphomutase (EC 5.4.2.8), encoded by GRMZM2G067908_T02.CDS or GRMZM2G069676_T02.CDS or GRMZM2G067908_T01.CDS or GRMZM2G069676_T03.CDS or GRMZM2G069676_T01.CDS. Rhea 11140, 11141; KEGG R01818; MetaNetX MNXR145703. Evidence and GPR from Uniprot or BRENDA
- Guanosine triphosphate + H+, proton + D-Mannose 1-phosphate -> Diphosphate, Pyrophosphate + GDP-mannose in the chloroplast. GTP:alpha-D-mannose-1-phosphate guanylyltransferase (EC 2.7.7.13), no gene assigned. Rhea 15229, 15230; KEGG R00885; MetaNetX MNXR145509. Imported from aragem model, gpr from Uniprot